28133.89 (emmamglass/ProbioticsAndWomensHealth): Fatty acid biosynthesis
Organism: Prevotella nigrescens
41 reactions and 13 genes.
The model file names no subsystems; reactions are grouped by the subsystem or pathway that their identifiers have in BiGG, VMH, KEGG or MetaCyc, so a group may be only a fragment of its pathway.
Identifiers like pit:PIN17_A0626 are KEGG genes, often of other species, which seem to stand in for this genome's matching genes.

1. Acyl-Coenzyme A Ligase (rxn37337_c), EC 6.2.1.3
   Palmitate + ATP + CoA → Palmitoyl-CoA + PPi + AMP + H+  (cytosol)
   Genes: pit:PIN17_A0626 or bgm:CAL15_20670 or pit:PIN17_A1268 or rhod:AOT96_12585

2. (3R)-3-Hydroxypalmitoyl-[acyl-carrier-protein]:NADP+ oxidoreductase (rxn31257_c), EC 1.1.1.100, 2.3.1.85, 2.3.1.86
   R-3-hydroxypalmitoyl-acyl-carrierprotein- + NADP + 2 H+ ⇌ 3-oxohexadecanoyl-acp + NADPH  (cytosol)
   Genes: pit:PIN17_0326 or htr:EPV75_09745 or rfe:RF_1222 or dwd:DSCW_59070

3. 3-oxoacyl-[acyl-carrier-protein] synthase (rxn31276_c), EC 2.3.1.179, 2.3.1.180, 2.3.1.41
   Myristoyl-ACP + Malonyl-acyl-carrierprotein- ⇌ CO2 + 3-oxohexadecanoyl-acp + ACP  (cytosol)
   Genes: pit:PIN17_A0547

4. Fatty-Acyl-Acp Hydrolase (N-C8:0) (rxn34727_c), EC 3.1.2.-, 3.1.2.14
   Octanoyl-ACP + H2O ⇌ octanoate + H+ + ACP  (cytosol)
   Genes: pit:PIN17_A1361

5. Fatty-Acyl-Acp Hydrolase (N-C10:0) (rxn34719_c), EC 3.1.2.-, 3.1.2.14
   Decanoyl-ACP + H2O ⇌ Decanoate + H+ + ACP  (cytosol)
   Genes: pit:PIN17_A1361

6. 3.1.2.21-RXN (rxn37968_c), EC 3.1.2.14
   Dodecanoyl-ACP + H2O ⇌ ddca + H+ + ACP  (cytosol)
   Genes: pit:PIN17_A1361

7. FabD (rxn30156_c), EC 2.3.1.39, 2.3.1.85, 2.3.1.86
   Malonyl-CoA + H+ + ACP ⇌ Malonyl-acyl-carrierprotein- + CoA  (cytosol)
   Genes: pit:PIN17_A1272

8. 3-oxo-hexanoyl-[acyl-carrier protein] synthase (rxn38482_c), EC 2.3.1.179, 2.3.1.180, 2.3.1.41
   Butyryl-ACP + Malonyl-acyl-carrierprotein- ⇌ CO2 + 3-Oxohexanoyl-[acp] + ACP  (cytosol)
   Genes: pit:PIN17_A0547

9. 3-Hydroxyhexanoyl-[Acyl-Carrier Protein] Reductase (rxn38484_c), EC 1.1.1.100, 2.3.1.85, 2.3.1.86
   D-3-Hydroxyhexanoyl-[acp] + NADP ⇌ 3-Oxohexanoyl-[acp] + NADPH  (cytosol)
   Genes: pit:PIN17_0326 or htr:EPV75_09745 or rfe:RF_1222 or dwd:DSCW_59070

10. 3-oxo-decanoyl-[acyl-carrier protein] synthase (rxn38486_c), EC 2.3.1.179, 2.3.1.180, 2.3.1.41
   Octanoyl-ACP + Malonyl-acyl-carrierprotein- ⇌ CO2 + 3-oxodecanoyl-acp + ACP  (cytosol)
   Genes: pit:PIN17_A0547

11. (3R)-3-Hydroxydecanoyl-[acyl-carrier-protein]:NADP+ oxidoreductase (rxn31255_c), EC 1.1.1.100, 2.3.1.85, 2.3.1.86
   (R)-3-Hydroxydecanoyl-[acyl-carrier protein] + NADP ⇌ 3-oxodecanoyl-acp + NADPH + H+  (cytosol)
   Genes: pit:PIN17_0326 or htr:EPV75_09745 or rfe:RF_1222 or dwd:DSCW_59070

12. Beta-Ketoacyl-Acp Synthetase (rxn38490_c), EC 2.3.1.179, 2.3.1.180, 2.3.1.41
   Dodecanoyl-ACP + Malonyl-acyl-carrierprotein- ⇌ CO2 + 3-oxotetradecanoyl-acp + ACP  (cytosol)
   Genes: pit:PIN17_A0547

13. 3-Oxo-Meristoyl-[Acyl-Carrier Protein] Reductase (rxn38492_c), EC 1.1.1.100, 2.3.1.85, 2.3.1.86
   NADP + HMA ⇌ 3-oxotetradecanoyl-acp + NADPH  (cytosol)
   Genes: pit:PIN17_0326 or htr:EPV75_09745 or rfe:RF_1222 or dwd:DSCW_59070

14. 3-oxo-octanoyl-[acyl-carrier protein] synthase (rxn38485_c), EC 2.3.1.179, 2.3.1.180, 2.3.1.41
   Hexanoyl-ACP + H+ + Malonyl-acyl-carrierprotein- ⇌ CO2 + 3-oxooctanoyl-acp + ACP  (cytosol)
   Genes: pit:PIN17_A0547

15. (3R)-3-Hydroxyoctanoyl-[acyl-carrier-protein]:NADP+ oxidoreductase (rxn31256_c), EC 1.1.1.100, 2.3.1.85, 2.3.1.86
   (R)-3-Hydroxyoctanoyl-[acyl-carrier protein] + NADP ⇌ 3-oxooctanoyl-acp + NADPH + H+  (cytosol)
   Genes: pit:PIN17_0326 or htr:EPV75_09745 or rfe:RF_1222 or dwd:DSCW_59070

16. Acetoacetyl-[Acyl-Carrier Protein] Synthase (rxn37965_c), EC 2.3.1.179, 2.3.1.180, 2.3.1.41
   Acetyl-ACP + Malonyl-acyl-carrierprotein- ⇌ CO2 + Acetoacetyl-ACP + ACP  (cytosol)
   Genes: pit:PIN17_A0547

17. (3R)-3-Hydroxybutanoyl-[acyl-carrier protein]:NADP+ oxidoreductase (rxn31254_c), EC 1.1.1.100, 2.3.1.85, 2.3.1.86
   (R)-3-Hydroxybutanoyl-[acyl-carrier protein] + NADP ⇌ Acetoacetyl-ACP + NADPH  (cytosol)
   Genes: pit:PIN17_0326 or htr:EPV75_09745 or rfe:RF_1222 or dwd:DSCW_59070

18. 3-oxo-dodecanoyl-[acyl-carrier protein] synthase (rxn38487_c), EC 2.3.1.179, 2.3.1.180, 2.3.1.41
   Decanoyl-ACP + Malonyl-acyl-carrierprotein- ⇌ CO2 + 3-oxododecanoyl-acp + ACP  (cytosol)
   Genes: pit:PIN17_A0547

19. 3-Oxo-Dodecanoyl-[Acyl-Carrier Protein] Reductase (rxn38489_c), EC 1.1.1.100, 2.3.1.85, 2.3.1.86
   D-3-Hydroxydodecanoyl-[acp] + NADP ⇌ 3-oxododecanoyl-acp + NADPH  (cytosol)
   Genes: pit:PIN17_0326 or htr:EPV75_09745 or rfe:RF_1222 or dwd:DSCW_59070

20. 3-Oxoacyl-[Acyl-Carrier-Protein] Synthase Homolog (rxn30096_c), EC 2.3.1.-, 2.3.1.179, 2.3.1.41
   hexadecanoyl-acp + H+ + Malonyl-acyl-carrierprotein- ⇌ 3-Oxostearoyl-[acp] + CO2 + ACP  (cytosol)
   Genes: pit:PIN17_A0547

21. Fatty-Acid Synthase (rxn31323_c), EC 2.3.1.85, 2.3.1.86, 4.2.1.58
   (R)-3-Hydroxyoctanoyl-[acyl-carrier protein] ⇌ (2E)-Octenoyl-[acp] + H2O  (cytosol)
   Genes: pit:PIN17_A1656

22. Enoyl-[Acyl-Carrier-Protein] Reductase (Nadph) (N-C8:0) (rxn34718_c), EC 1.3.1.10, 1.3.1.39, 2.3.1.85
   NADPH + H+ + (2E)-Octenoyl-[acp] ⇌ NADP + Octanoyl-ACP  (cytosol)
   Genes: pit:PIN17_A1071

23. Trans Oct-2-Enoyl-[Acp] Reductase (rxn25746_c), EC 1.3.1.9, 2.3.1.86
   NAD + Octanoyl-ACP ⇌ NADH + H+ + (2E)-Octenoyl-[acp]  (cytosol)
   Genes: pit:PIN17_A1071

24. Fatty-Acid Synthase (rxn31322_c), EC 2.3.1.85, 2.3.1.86, 4.2.1.58
   D-3-Hydroxyhexanoyl-[acp] ⇌ (2E)-Hexenoyl-[acp] + H2O  (cytosol)
   Genes: pit:PIN17_A1656

25. Enoyl-[Acyl-Carrier-Protein] Reductase (Nadph) (N-C6:0) (rxn34717_c), EC 1.3.1.10, 1.3.1.39, 2.3.1.85
   NADPH + H+ + (2E)-Hexenoyl-[acp] ⇌ NADP + Hexanoyl-ACP  (cytosol)
   Genes: pit:PIN17_A1071

26. Trans Hex-2-Enoyl-[Acp]-Reductase (rxn25745_c), EC 1.3.1.9, 2.3.1.86
   NAD + Hexanoyl-ACP ⇌ NADH + H+ + (2E)-Hexenoyl-[acp]  (cytosol)
   Genes: pit:PIN17_A1071

27. Fatty-Acid Synthase (rxn31324_c), EC 2.3.1.85, 2.3.1.86, 4.2.1.58
   (R)-3-Hydroxydecanoyl-[acyl-carrier protein] ⇌ (2E)-Decenoyl-[acp] + H2O + H+  (cytosol)
   Genes: pit:PIN17_A1656

28. 2enoyl-acp reductase (c10:0) (rxn31272_c), EC 1.3.1.9, 2.3.1.86
   NAD + Decanoyl-ACP ⇌ NADH + 2 H+ + (2E)-Decenoyl-[acp]  (cytosol)
   Genes: pit:PIN17_A1071

29. Enoyl-[Acyl-Carrier-Protein] Reductase (Nadph) (N-C10:0) (rxn34709_c), EC 1.3.1.10, 2.3.1.85
   NADPH + 2 H+ + (2E)-Decenoyl-[acp] ⇌ NADP + Decanoyl-ACP  (cytosol)
   Genes: pit:PIN17_A1071

30. Crotonoyl-[Acyl-Carrier-Protein] Hydratase (rxn31321_c), EC 4.2.1.58
   (R)-3-Hydroxybutanoyl-[acyl-carrier protein] ⇌ But-2-enoyl-[acyl-carrier protein] + H2O  (cytosol)
   Genes: pit:PIN17_A1656

31. 2enoyl-acp reductase (c4:0) (rxn31253_c), EC 1.3.1.9, 2.3.1.86
   NAD + Butyryl-ACP ⇌ NADH + 2 H+ + But-2-enoyl-[acyl-carrier protein]  (cytosol)
   Genes: pit:PIN17_A1071

32. Enoyl-[Acyl-Carrier-Protein] Reductase (Nadph) (N-C4:0) (rxn34716_c), EC 1.3.1.10
   NADPH + 2 H+ + But-2-enoyl-[acyl-carrier protein] ⇌ NADP + Butyryl-ACP  (cytosol)
   Genes: pit:PIN17_A1071

33. Fatty-Acid Synthase (rxn31325_c), EC 2.3.1.85, 2.3.1.86, 4.2.1.58
   D-3-Hydroxydodecanoyl-[acp] ⇌ (2E)-Dodecenoyl-[acp] + H2O  (cytosol)
   Genes: pit:PIN17_A1656

34. Trans Dodec-2-Enoyl-[Acp] Reductase (rxn25749_c), EC 1.3.1.9, 2.3.1.86
   NAD + Dodecanoyl-ACP ⇌ NADH + 2 H+ + (2E)-Dodecenoyl-[acp]  (cytosol)
   Genes: pit:PIN17_A1071

35. Enoyl-[Acyl-Carrier-Protein] Reductase (Nadph) (N-C12:0) (rxn34710_c), EC 1.3.1.10, 1.3.1.39, 2.3.1.85
   NADPH + 2 H+ + (2E)-Dodecenoyl-[acp] ⇌ NADP + Dodecanoyl-ACP  (cytosol)
   Genes: pit:PIN17_A1071

36. Fatty-Acid Synthase (rxn31326_c), EC 2.3.1.85, 2.3.1.86, 4.2.1.59
   HMA ⇌ (2E)-Tetradecenoyl-[acp] + H2O  (cytosol)
   Genes: pit:PIN17_A1656

37. C-acyltransferase(decarboxylating, oxoacyl- and enoyl-reducing) (rxn31275_c), EC 1.3.1.9, 2.3.1.86
   NAD + Myristoyl-ACP ⇌ NADH + 2 H+ + (2E)-Tetradecenoyl-[acp]  (cytosol)
   Genes: pit:PIN17_A1071

38. C-acyltransferase(decarboxylating, oxoacyl- and enoyl-reducing and (rxn30116_c), EC 1.3.1.10, 2.3.1.85
   NADP + Myristoyl-ACP ⇌ NADPH + 2 H+ + (2E)-Tetradecenoyl-[acp]  (cytosol)
   Genes: pit:PIN17_A1071

39. Fatty-Acid Synthase (rxn31327_c), EC 2.3.1.85, 2.3.1.86, 4.2.1.61
   2 H+ + R-3-hydroxypalmitoyl-acyl-carrierprotein- ⇌ (2E)-Hexadecenoyl-[acp] + H2O  (cytosol)
   Genes: pit:PIN17_A1656

40. Hexadecanoyl-[Acyl-Carrier Protein:Malonyl-Coa (rxn31887_c), EC 1.3.1.10, 2.3.1.85
   NADPH + H+ + (2E)-Hexadecenoyl-[acp] ⇌ NADP + hexadecanoyl-acp  (cytosol)
   Genes: pit:PIN17_A1071

41. 2enoyl-acp reductase (c16:0) (rxn31277_c), EC 1.3.1.9, 2.3.1.86
   NAD + hexadecanoyl-acp ⇌ NADH + H+ + (2E)-Hexadecenoyl-[acp]  (cytosol)
   Genes: pit:PIN17_A1071

Genes: pit:PIN17_A0626, bgm:CAL15_20670, pit:PIN17_A1268, rhod:AOT96_12585, pit:PIN17_0326, htr:EPV75_09745, rfe:RF_1222, dwd:DSCW_59070, pit:PIN17_A1361, pit:PIN17_A1272, pit:PIN17_A0547, pit:PIN17_A1656, pit:PIN17_A1071